Pseudomonas_fluorescens_Pf-5_SEED_model (yw595/SEED): Thiamine metabolism
Organism: Pseudomonas fluorescens
7 reactions and 7 genes.
The model file names no subsystems; reactions are grouped by the subsystem or pathway that their identifiers have in BiGG, VMH, KEGG or MetaCyc, so a group may be only a fragment of its pathway.

1. 1-Deoxy-D-xylulose-5-phosphate pyruvate-lyase (carboxylating), EC 2.2.1.7
   Pyruvate + H+ + Glyceraldehyde3-phosphate -> CO2 + 1-deoxy-D-xylulose5-phosphate  (cytosol)
   Genes: peg.5625

2. glycine oxidase, EC 1.4.3.19
   Glycine -> 3 H+ + Iminoglycine  (cytosol)
   Genes: (peg.3683) or (peg.5420)

3. ATP:4-amino-5-hydroxymethyl-2-methylpyrimidine 5-phosphotransferase, EC 2.7.1.49
   ATP + Toxopyrimidine <-> ADP + 4-Amino-5-phosphomethyl-2-methylpyrimidine  (cytosol)
   Genes: peg.5540

4. ATP:4-amino-2-methyl-5-phosphomethylpyrimidine phosphotransferase, EC 2.7.4.7
   ATP + 4-Amino-5-phosphomethyl-2-methylpyrimidine <-> ADP + 4-Amino-2-methyl-5-diphosphomethylpyrimidine  (cytosol)
   Genes: peg.5540

5. 2-Methyl-4-amino-5-hydroxymethylpyrimidine-diphosphate:4-methyl-5-, EC 2.5.1.3
   H+ + 4-Methyl-5--2-phosphoethyl-thiazole + 4-Amino-2-methyl-5-diphosphomethylpyrimidine <-> PPi + Thiamine phosphate  (cytosol)
   Genes: peg.5541

6. ATP:thiamin-phosphate phosphotransferase, EC 2.7.4.16
   ATP + Thiamine phosphate <-> ADP + TPP  (cytosol)
   Genes: peg.5632

7. ATP:thiamine phosphotransferase, EC 2.7.1.89
   ATP + Thiamin <-> ADP + Thiamine phosphate  (cytosol)
   Genes: AUTOCOMPLETION